One subsystem of bigg_example (MGXlab/DNNGIOR), a genome-scale metabolic model of Helicobacter pylori UM084: 3 reactions and 16 genes.
The model file names no subsystems; reactions are grouped by the subsystem or pathway that their identifiers have in BiGG, VMH, KEGG or MetaCyc, so a group may be only a fragment of its pathway.

1. LDH D1
   D-Lactate + Menaquinone 6 -> Menaquinol 6 + Pyruvate  (cytosol)
   Genes: fig_1355530_3_peg_672_N203_06925

2. NADPHQR
   H+ + Menaquinone 6 + NADPH -> Menaquinol 6 + NADP+  (cytosol)
   Genes: fig_1355530_3_peg_1472_N203_04190

3. NDH 1
   3 H+ [cytosol] + Menaquinone 6 [cytosol] + NADPH [cytosol] -> 2 H+ [extracellular space] + Menaquinol 6 [cytosol] + NADP+ [cytosol]
   Genes: fig_1355530_3_peg_232_N203_05690 and fig_1355530_3_peg_233_N203_05695 and fig_1355530_3_peg_234_N203_05700 and fig_1355530_3_peg_235_N203_05705 and fig_1355530_3_peg_236_N203_05710 and fig_1355530_3_peg_237_N203_05715 and fig_1355530_3_peg_238_N203_05720 and fig_1355530_3_peg_239_N203_05725 and fig_1355530_3_peg_240_N203_05730 and fig_1355530_3_peg_241_N203_05735 and fig_1355530_3_peg_242_N203_05740 and fig_1355530_3_peg_243_N203_05745 and fig_1355530_3_peg_244_N203_05750 and fig_1355530_3_peg_245_N203_05755

Subsystem: Respiratory chain